One subsystem of Neisseria_meningitidis_MC58_SEED_model (yw595/SEED), a genome-scale metabolic model of Neisseria meningitidis MC58: 8 reactions and 8 genes.

1. N2-Acetyl-L-ornithine:2-oxoglutarate aminotransferase, EC 2.6.1.11
   2-Oxoglutarate + N-Acetylornithine <-> L-Glutamate + 2-Acetamido-5-oxopentanoate  (cytosol)
   Genes: peg.1323

2. N2-Acetyl-L-ornithine:L-glutamate N-acetyltransferase, EC 2.3.1.35
   L-Glutamate + N-Acetylornithine <-> Ornithine + N-Acetyl-L-glutamate  (cytosol)
   Genes: peg.1931

3. Carbamoyl-phosphate:L-ornithine carbamoyltransferase, EC 2.1.3.3
   Ornithine + Carbamoylphosphate -> Phosphate + 2 H+ + Citrulline  (cytosol)
   Genes: peg.1513

4. L-Citrulline:L-aspartate ligase (AMP-forming), EC 6.3.4.5
   ATP + L-Aspartate + Citrulline <-> PPi + AMP + L-Argininosuccinate  (cytosol)
   Genes: peg.2048

5. N-(L-Argininosuccinate) arginie-lyase, EC 4.3.2.1
   L-Argininosuccinate <-> L-Arginine + Fumarate  (cytosol)
   Genes: peg.614

6. ATP:N-acetyl-L-glutamate 5-phosphotransferase, EC 2.7.2.8
   ATP + H+ + N-Acetyl-L-glutamate <-> ADP + n-acetylglutamyl-phosphate  (cytosol)
   Genes: peg.1041

7. N-Acetyl-L-glutamate-5-semialdehyde:NADP+ 5-oxidoreductase, EC 1.2.1.38
   NADPH + n-acetylglutamyl-phosphate -> NADP + Phosphate + 2-Acetamido-5-oxopentanoate  (cytosol)
   Genes: peg.1720

8. Acetyl-CoA:L-glutamate N-acetyltransferase, EC 2.3.1.1
   Acetyl-CoA + L-Glutamate -> CoA + H+ + N-Acetyl-L-glutamate  (cytosol)
   Genes: (peg.1806) or (peg.1931)

Genes: peg.614, peg.2048, peg.1323, peg.1513, peg.1931, peg.1041, peg.1806, peg.1720

Subsystem: Arginine Biosynthesis